One subsystem of Path2Models BMID000000142754, a genome-scale metabolic model of Mycobacterium sp. MOTT36Y: 2 reactions and 3 genes.
The model assigns no subsystems; reactions are grouped by the KEGG pathway of their KEGG reaction, so a group may be only a fragment of its pathway. Arrows are two-way because the pipeline did not curate directions.

1. 3alpha,7alpha-dihydroxy-5beta-cholestanoyl-CoA 25-epimerase, EC 5.1.99.4
   (25R)-3alpha,7alpha-dihydroxy-5beta-cholestan-26-oyl-CoA(4-) <=> (25S)-3α,7α-dihydroxy-5β-cholestanoyl-CoA  (intracellular)
   Genes: W7S_04155 or W7S_05830 or W7S_18875

2. 3alpha,7alpha,12alpha-trihydroxy-5beta-cholestan-26-oyl-CoA 25-epimerase, EC 5.1.99.4
   (25R)-3alpha,7alpha,12alpha-trihydroxy-5beta-cholestan-26-oyl-CoA(4-) <=> (25S)-3α,7α,12α-trihydroxy-5β-cholestanoyl-CoA  (intracellular)
   Genes: W7S_04155 or W7S_05830 or W7S_18875

Genes: W7S_04155, W7S_05830, W7S_18875

Subsystem: Primary bile acid biosynthesis